Phosphatidylcholine Biosynthesis PC(20:4(5Z,8Z,11Z,14Z)/22:5(4Z,7Z,10Z,13Z,16Z)) (SMP0014732, PW015603)

Organism: Homo sapiens
Category: Metabolic

Reactions
1. PS(20:4(5Z,8Z,11Z,14Z)/22:5(4Z,7Z,10Z,13Z,16Z)) => PE(20:4(5Z,8Z,11Z,14Z)/22:5(4Z,7Z,10Z,13Z,16Z)) + Carbon dioxide; enzyme: Phosphatidylserine decarboxylase proenzyme (PISD)
2. PE(20:4(5Z,8Z,11Z,14Z)/22:5(4Z,7Z,10Z,13Z,16Z)) + S-Adenosylmethionine => S-Adenosylhomocysteine + PE-NMe(20:4(5Z,8Z,11Z,14Z)/22:5(4Z,7Z,10Z,13Z,16Z)); enzyme: Phosphatidylethanolamine N-methyltransferase (PEMT)
3. PE-NMe(20:4(5Z,8Z,11Z,14Z)/22:5(4Z,7Z,10Z,13Z,16Z)) + S-Adenosylmethionine => S-Adenosylhomocysteine + PE-NMe2(20:4(5Z,8Z,11Z,14Z)/22:5(4Z,7Z,10Z,13Z,16Z)); enzyme: Phosphatidylethanolamine N-methyltransferase (PEMT); EC 2.1.1.71
4. PE-NMe2(20:4(5Z,8Z,11Z,14Z)/22:5(4Z,7Z,10Z,13Z,16Z)) + S-Adenosylmethionine => PC(20:4(5Z,8Z,11Z,14Z)/22:5(4Z,7Z,10Z,13Z,16Z)) + S-Adenosylhomocysteine; enzyme: Phosphatidylethanolamine N-methyltransferase (PEMT); EC 2.1.1.71
5. Ethanolamine + Adenosine triphosphate => Adenosine diphosphate + Hydrogen Ion + O-Phosphoethanolamine; enzyme: Choline kinase alpha (CHKA); EC 2.7.1.82
6. Cytidine triphosphate + O-Phosphoethanolamine => CDP-Ethanolamine + Pyrophosphate; enzyme: Ethanolamine-phosphate cytidylyltransferase (PCYT2); EC 2.7.7.14
7. CDP-Ethanolamine + DG(20:4(5Z,8Z,11Z,14Z)/22:5(4Z,7Z,10Z,13Z,16Z)/0:0) => Cytidine monophosphate + PE(20:4(5Z,8Z,11Z,14Z)/22:5(4Z,7Z,10Z,13Z,16Z)); enzyme: Choline/ethanolaminephosphotransferase 1 (CEPT1)
8. Choline + Adenosine triphosphate => Adenosine diphosphate + Phosphorylcholine; enzyme: Choline kinase alpha (CHKA)
9. Cytidine triphosphate + Phosphorylcholine => CDP-Choline + Pyrophosphate; enzyme: Choline-phosphate cytidylyltransferase A (PCYT1A); EC 2.7.7.15
10. DG(20:4(5Z,8Z,11Z,14Z)/22:5(4Z,7Z,10Z,13Z,16Z)/0:0) + CDP-Choline => Cytidine monophosphate + PC(20:4(5Z,8Z,11Z,14Z)/22:5(4Z,7Z,10Z,13Z,16Z)) + Hydrogen Ion; enzyme: Choline/ethanolaminephosphotransferase 1 (CEPT1)

Proteins
Phosphatidylethanolamine N-methyltransferase (PEMT, Q9UBM1); Phosphatidylserine decarboxylase proenzyme (PISD, Q9UG56); Ethanolamine-phosphate cytidylyltransferase (PCYT2, Q99447); Choline/ethanolaminephosphotransferase 1 (CEPT1, Q9Y6K0); Choline kinase alpha (CHKA, P35790); Choline-phosphate cytidylyltransferase A (PCYT1A, P49585)

Metabolites
Adenosine diphosphate; Adenosine triphosphate; CDP-Choline; CDP-Ethanolamine; Carbon dioxide; Choline; Cytidine monophosphate; Cytidine triphosphate; DG(20:4(5Z,8Z,11Z,14Z)/22:5(4Z,7Z,10Z,13Z,16Z)/0:0); Ethanolamine; Hydrogen Ion; O-Phosphoethanolamine; PC(20:4(5Z,8Z,11Z,14Z)/22:5(4Z,7Z,10Z,13Z,16Z)); PE(20:4(5Z,8Z,11Z,14Z)/22:5(4Z,7Z,10Z,13Z,16Z)); PE-NMe(20:4(5Z,8Z,11Z,14Z)/22:5(4Z,7Z,10Z,13Z,16Z)); PE-NMe2(20:4(5Z,8Z,11Z,14Z)/22:5(4Z,7Z,10Z,13Z,16Z)); PS(20:4(5Z,8Z,11Z,14Z)/22:5(4Z,7Z,10Z,13Z,16Z)); Phosphorylcholine; Pyrophosphate; S-Adenosylhomocysteine; S-Adenosylmethionine

Summary
Phosphatidylcholines (PC) are a class of phospholipids that incorporate a phosphocholine headgroup into a diacylglycerol backbone. They are the most abundant phospholipid in eukaryotic cell membranes and has both structural and signalling roles. In eukaryotes, there exist two phosphatidylcholine biosynthesis pathways: the Kennedy pathway and the methylation pathway. The Kennedy pathway begins with the direct phosphorylation of free choline into phosphocholine followed by conversion into CDP-choline and subsequently phosphatidylcholine. It is the major synthesis route in animals. The methylation pathway involves the 3 successive methylations of phosphatidylethanolamine to form phosphatidylcholine. The first reaction of the Kennedy pathway involves the cytosol-localized enzyme choline/ethanolamine kinase catalyzing the conversion of choline into phosphocholine. Second, choline-phosphate cytidylyltransferase, localized to the endoplasmic reticulum membrane, catalyzes the conversion of phosphocholine to CDP-choline. Last, choline/ethanolaminephosphotransferase catalyzes phosphatidylcholine biosynthesis from CDP-choline. It requires either magnesium or manganese ions as cofactors. A parallel Kennedy pathway forms phosphatidylethanolamine from ethanolamine - the only difference being a different enzyme, ethanolamine-phosphate cytidylyltransferase, catalyzing the second step. Phosphatidylethanolamine is also synthesized from phosphatidylserine in the mitochondrial membrane by phosphatidylserine decarboxylase. Phosphatidylethanolamine funnels into the methylation pathway in which phosphatidylethanolamine N-methyltransferase (PEMT) then catalyzes three sequential N-methylation steps to convert phosphatidylethanolamine to phosphatidylcholine. PEMT uses S-adenosyl-L-methionine as a methyl donor.

References
PMID 19915674, PMID 22791820, PMID 10893425, PMID 24387990, PMID 24387991, PMID 7918629, PMID 9083101, PMID 14702039